NAD metabolism in Dorea formicigenerans ATCC 27755
Subsystem of AGORA 1.03 Dorea formicigenerans ATCC 27755, a genome-scale metabolic model of Dorea formicigenerans ATCC 27755. It holds 19 reactions and 16 genes.

1. L-aspartate oxidase, EC 1.4.3.16, 1.4.3.2
   L-aspartate(1-) + H2O + O2 -> Hydrogen peroxide + Ammonium + Oxaloacetate  (cytosol)
   Genes: g.1356.peg.567

2. L-aspartate oxidase, EC 1.5.99
   L-aspartate(1-) + Fumarate -> H+ + Iminoaspartate + Succinate  (cytosol)

3. quinolinate synthase, EC 2.5.1.72
   Dihydroxyacetone phosphate + Iminoaspartate -> 2 H2O + phosphate + quinolinate(2-)  (cytosol)
   Genes: 411461.4.peg.1361

4. Nicotinate-Nucleotide Diphosphorylase (Carboxylating), EC 2.4.2.19
   2 H+ + 5-Phospho-alpha-D-ribose 1-diphosphate + quinolinate(2-) -> CO2 + Nicotinate D-ribonucleotide + Diphosphate  (cytosol)
   Genes: 411461.4.peg.1363

5. Nicotinate-Nucleotide Adenylyltransferase, EC 2.7.7.1, 2.7.7.18
   ATP + H+ + Nicotinate D-ribonucleotide -> Deamino-NAD+ + Diphosphate  (cytosol)
   Genes: 411461.4.peg.1422

6. NAD synthase (nh3), EC 6.3.1.5, 6.3.5.1
   ATP + Deamino-NAD+ + Ammonium -> AMP + H+ + NAD+ + Diphosphate  (cytosol)
   Genes: 411461.4.peg.732

7. NAD Synthase (Glutamine-Hydrolysing), EC 6.3.5.1
   ATP + Deamino-NAD+ + L-glutamine + H2O -> AMP + L-glutamate(1-) + H+ + NAD+ + Diphosphate  (cytosol)
   Genes: g.1356.peg.2241

8. Nicotinate-nucleotide dimethylbenzimidazole phosphoribosyltransferase, EC 2.4.2.21
   5,6-Dimethylbenzimidazole + Nicotinate D-ribonucleotide -> N1-(5-Phospho-alpha-D-ribosyl)-5,6-dimethylbenzimidazole + H+ + Nicotinate  (cytosol)
   Genes: g.1356.peg.1278

9. NAPRTase, EC 2.4.2.11
   H+ + Nicotinate + 5-Phospho-alpha-D-ribose 1-diphosphate -> Nicotinate D-ribonucleotide + Diphosphate  (cytosol)
   Genes: g.1356.peg.583

10. Nicotinate D-Ribonucleotide Phosphohydrolase, EC 3.1.3.-, 3.1.3.5
   H2O + Nicotinate D-ribonucleotide -> Nicotinate D-ribonucleoside + phosphate  (cytosol)
   Genes: g.1356.peg.64

11. nucleotide phosphatase, EC 2.4.2.1
   H+ + Nicotinate + alpha-D-Ribose 1-phosphate <-> Nicotinate D-ribonucleoside + phosphate  (cytosol)
   Genes: g.1356.peg.2985

12. L-aspartate oxidase, EC 1.4.3.16
   L-aspartate(1-) + O2 -> Hydrogen peroxide + H+ + Iminoaspartate  (cytosol)
   Genes: g.1356.peg.567

13. L-aspartate oxidase
   L-aspartate(1-) + FMN -> Reduced FMN + H+ + Iminoaspartate  (cytosol)
   Genes: 411461.4.peg.1362

14. NAD Kinase, EC 2.7.1.23
   ATP + NAD+ -> ADP + H+ + NADP+  (cytosol)
   Genes: g.1356.peg.2229

15. NAD kinase (dTTP), EC 2.7.1.23
   dTTP + NAD+ -> dTDP + H+ + NADP+  (cytosol)
   Genes: g.1356.peg.2229

16. nicotinamide-nucleotide adenylyltransferase, EC 2.7.7.1, 2.7.7.18
   ATP + H+ + NMN -> NAD+ + Diphosphate  (cytosol)
   Genes: g.1356.peg.1057 or g.1356.peg.396

17. NMN phosphatase
   ADP + H+ + NMN -> ATP + N-Ribosylnicotinamide  (cytosol)
   Genes: g.1356.peg.2324

18. Purine-Nucleoside Phosphorylase, EC 2.4.2, 2.4.2.1
   phosphate + N-Ribosylnicotinamide <-> H+ + Nicotinamide + alpha-D-Ribose 1-phosphate  (cytosol)
   Genes: g.1356.peg.2985

19. nicotinamidase, EC 3.5.1.19
   H2O + Nicotinamide -> Nicotinate + Ammonium  (cytosol)
   Genes: g.1356.peg.426